Reactions with no subsystem in an organism that the file does not name (part 13 of 19)
Subsystem of ecModel (Yeast-Species-GEMs, ec_yHMPu5000034710_Kluyveromyces_dobzhanskii_GEM), a genome-scale metabolic model of an organism that the file does not name. It holds 3459 reactions and 605 genes.

- mannosylinositol phosphorylceramide B' (C24) [Golgi] + 1-phosphatidyl-1D-myo-inositol (1-16:1, 2-16:1) [Golgi membrane] => inositol phosphomannosylinositol phosphoceramide B' (C24) [Golgi] + diglyceride (1-16:1, 2-16:1) [Golgi membrane]. inositolphosphotransferase (PI (1-16:1, 2-16:1) MIPC-B' (C24)) (EC 2.-.-.-), encoded by A0A0A8L6F2_9SACH.
- mannosylinositol phosphorylceramide B' (C24) [Golgi] + 1-phosphatidyl-1D-myo-inositol (1-18:1, 2-16:1) [Golgi membrane] => inositol phosphomannosylinositol phosphoceramide B' (C24) [Golgi] + diglyceride (1-18:1, 2-16:1) [Golgi membrane]. inositolphosphotransferase (PI (1-18:1, 2-16:1) MIPC-B' (C24)) (EC 2.-.-.-), encoded by A0A0A8L6F2_9SACH.
- mannosylinositol phosphorylceramide B' (C24) [Golgi] + 1-phosphatidyl-1D-myo-inositol (1-16:0, 2-18:1) [Golgi membrane] => inositol phosphomannosylinositol phosphoceramide B' (C24) [Golgi] + diglyceride (1-16:0, 2-18:1) [Golgi membrane]. inositolphosphotransferase (PI (1-16:0, 2-18:1) MIPC-B' (C24)) (EC 2.-.-.-), encoded by A0A0A8L6F2_9SACH.
- mannosylinositol phosphorylceramide B' (C24) [Golgi] + 1-phosphatidyl-1D-myo-inositol (1-16:1, 2-18:1) [Golgi membrane] => inositol phosphomannosylinositol phosphoceramide B' (C24) [Golgi] + diglyceride (1-16:1, 2-18:1) [Golgi membrane]. inositolphosphotransferase (PI (1-16:1, 2-18:1) MIPC-B' (C24)) (EC 2.-.-.-), encoded by A0A0A8L6F2_9SACH.
- mannosylinositol phosphorylceramide B' (C24) [Golgi] + 1-phosphatidyl-1D-myo-inositol (1-18:1, 2-18:1) [Golgi membrane] => inositol phosphomannosylinositol phosphoceramide B' (C24) [Golgi] + diglyceride (1-18:1, 2-18:1) [Golgi membrane]. inositolphosphotransferase (PI (1-18:1, 2-18:1) MIPC-B' (C24)) (EC 2.-.-.-), encoded by A0A0A8L6F2_9SACH.
- mannosylinositol phosphorylceramide B' (C26) [Golgi] + 1-phosphatidyl-1D-myo-inositol (1-16:0, 2-16:1) [Golgi membrane] => inositol phosphomannosylinositol phosphoceramide B' (C26) [Golgi] + diglyceride (1-16:0, 2-16:1) [Golgi membrane]. inositolphosphotransferase (PI (1-16:0, 2-16:1) MIPC-B' (C26)) (EC 2.-.-.-), encoded by A0A0A8L6F2_9SACH.
- mannosylinositol phosphorylceramide B' (C26) [Golgi] + 1-phosphatidyl-1D-myo-inositol (1-16:1, 2-16:1) [Golgi membrane] => inositol phosphomannosylinositol phosphoceramide B' (C26) [Golgi] + diglyceride (1-16:1, 2-16:1) [Golgi membrane]. inositolphosphotransferase (PI (1-16:1, 2-16:1) MIPC-B' (C26)) (EC 2.-.-.-), encoded by A0A0A8L6F2_9SACH.
- mannosylinositol phosphorylceramide B' (C26) [Golgi] + 1-phosphatidyl-1D-myo-inositol (1-18:1, 2-16:1) [Golgi membrane] => inositol phosphomannosylinositol phosphoceramide B' (C26) [Golgi] + diglyceride (1-18:1, 2-16:1) [Golgi membrane]. inositolphosphotransferase (PI (1-18:1, 2-16:1) MIPC-B' (C26)) (EC 2.-.-.-), encoded by A0A0A8L6F2_9SACH.
- mannosylinositol phosphorylceramide B' (C26) [Golgi] + 1-phosphatidyl-1D-myo-inositol (1-16:0, 2-18:1) [Golgi membrane] => inositol phosphomannosylinositol phosphoceramide B' (C26) [Golgi] + diglyceride (1-16:0, 2-18:1) [Golgi membrane]. inositolphosphotransferase (PI (1-16:0, 2-18:1) MIPC-B' (C26)) (EC 2.-.-.-), encoded by A0A0A8L6F2_9SACH.
- mannosylinositol phosphorylceramide B' (C26) [Golgi] + 1-phosphatidyl-1D-myo-inositol (1-16:1, 2-18:1) [Golgi membrane] => inositol phosphomannosylinositol phosphoceramide B' (C26) [Golgi] + diglyceride (1-16:1, 2-18:1) [Golgi membrane]. inositolphosphotransferase (PI (1-16:1, 2-18:1) MIPC-B' (C26)) (EC 2.-.-.-), encoded by A0A0A8L6F2_9SACH.
- mannosylinositol phosphorylceramide B' (C26) [Golgi] + 1-phosphatidyl-1D-myo-inositol (1-18:1, 2-18:1) [Golgi membrane] => inositol phosphomannosylinositol phosphoceramide B' (C26) [Golgi] + diglyceride (1-18:1, 2-18:1) [Golgi membrane]. inositolphosphotransferase (PI (1-18:1, 2-18:1) MIPC-B' (C26)) (EC 2.-.-.-), encoded by A0A0A8L6F2_9SACH.
- mannosylinositol phosphorylceramide B (C24) [Golgi] + 1-phosphatidyl-1D-myo-inositol (1-16:0, 2-16:1) [Golgi membrane] => inositol phosphomannosylinositol phosphoceramide B (C24) [Golgi] + diglyceride (1-16:0, 2-16:1) [Golgi membrane]. inositolphosphotransferase (PI (1-16:0, 2-16:1) MIPC-B (C24)) (EC 2.-.-.-), encoded by A0A0A8L6F2_9SACH.
- mannosylinositol phosphorylceramide B (C24) [Golgi] + 1-phosphatidyl-1D-myo-inositol (1-16:1, 2-16:1) [Golgi membrane] => inositol phosphomannosylinositol phosphoceramide B (C24) [Golgi] + diglyceride (1-16:1, 2-16:1) [Golgi membrane]. inositolphosphotransferase (PI (1-16:1, 2-16:1) MIPC-B (C24)) (EC 2.-.-.-), encoded by A0A0A8L6F2_9SACH.
- mannosylinositol phosphorylceramide B (C24) [Golgi] + 1-phosphatidyl-1D-myo-inositol (1-18:1, 2-16:1) [Golgi membrane] => inositol phosphomannosylinositol phosphoceramide B (C24) [Golgi] + diglyceride (1-18:1, 2-16:1) [Golgi membrane]. inositolphosphotransferase (PI (1-18:1, 2-16:1) MIPC-B (C24)) (EC 2.-.-.-), encoded by A0A0A8L6F2_9SACH.
- mannosylinositol phosphorylceramide B (C24) [Golgi] + 1-phosphatidyl-1D-myo-inositol (1-16:0, 2-18:1) [Golgi membrane] => inositol phosphomannosylinositol phosphoceramide B (C24) [Golgi] + diglyceride (1-16:0, 2-18:1) [Golgi membrane]. inositolphosphotransferase (PI (1-16:0, 2-18:1) MIPC-B (C24)) (EC 2.-.-.-), encoded by A0A0A8L6F2_9SACH.
- mannosylinositol phosphorylceramide B (C24) [Golgi] + 1-phosphatidyl-1D-myo-inositol (1-16:1, 2-18:1) [Golgi membrane] => inositol phosphomannosylinositol phosphoceramide B (C24) [Golgi] + diglyceride (1-16:1, 2-18:1) [Golgi membrane]. inositolphosphotransferase (PI (1-16:1, 2-18:1) MIPC-B (C24)) (EC 2.-.-.-), encoded by A0A0A8L6F2_9SACH.
- mannosylinositol phosphorylceramide B (C24) [Golgi] + 1-phosphatidyl-1D-myo-inositol (1-18:1, 2-18:1) [Golgi membrane] => inositol phosphomannosylinositol phosphoceramide B (C24) [Golgi] + diglyceride (1-18:1, 2-18:1) [Golgi membrane]. inositolphosphotransferase (PI (1-18:1, 2-18:1) MIPC-B (C24)) (EC 2.-.-.-), encoded by A0A0A8L6F2_9SACH.
- mannosylinositol phosphorylceramide B (C26) [Golgi] + 1-phosphatidyl-1D-myo-inositol (1-16:0, 2-16:1) [Golgi membrane] => inositol phosphomannosylinositol phosphoceramide B (C26) [Golgi] + diglyceride (1-16:0, 2-16:1) [Golgi membrane]. inositolphosphotransferase (PI (1-16:0, 2-16:1) MIPC-B (C26)) (EC 2.-.-.-), encoded by A0A0A8L6F2_9SACH.
- mannosylinositol phosphorylceramide B (C26) [Golgi] + 1-phosphatidyl-1D-myo-inositol (1-16:1, 2-16:1) [Golgi membrane] => inositol phosphomannosylinositol phosphoceramide B (C26) [Golgi] + diglyceride (1-16:1, 2-16:1) [Golgi membrane]. inositolphosphotransferase (PI (1-16:1, 2-16:1) MIPC-B (C26)) (EC 2.-.-.-), encoded by A0A0A8L6F2_9SACH.
- mannosylinositol phosphorylceramide B (C26) [Golgi] + 1-phosphatidyl-1D-myo-inositol (1-18:1, 2-16:1) [Golgi membrane] => inositol phosphomannosylinositol phosphoceramide B (C26) [Golgi] + diglyceride (1-18:1, 2-16:1) [Golgi membrane]. inositolphosphotransferase (PI (1-18:1, 2-16:1) MIPC-B (C26)) (EC 2.-.-.-), encoded by A0A0A8L6F2_9SACH.
- mannosylinositol phosphorylceramide B (C26) [Golgi] + 1-phosphatidyl-1D-myo-inositol (1-16:0, 2-18:1) [Golgi membrane] => inositol phosphomannosylinositol phosphoceramide B (C26) [Golgi] + diglyceride (1-16:0, 2-18:1) [Golgi membrane]. inositolphosphotransferase (PI (1-16:0, 2-18:1) MIPC-B (C26)) (EC 2.-.-.-), encoded by A0A0A8L6F2_9SACH.
- mannosylinositol phosphorylceramide B (C26) [Golgi] + 1-phosphatidyl-1D-myo-inositol (1-16:1, 2-18:1) [Golgi membrane] => inositol phosphomannosylinositol phosphoceramide B (C26) [Golgi] + diglyceride (1-16:1, 2-18:1) [Golgi membrane]. inositolphosphotransferase (PI (1-16:1, 2-18:1) MIPC-B (C26)) (EC 2.-.-.-), encoded by A0A0A8L6F2_9SACH.
- mannosylinositol phosphorylceramide B (C26) [Golgi] + 1-phosphatidyl-1D-myo-inositol (1-18:1, 2-18:1) [Golgi membrane] => inositol phosphomannosylinositol phosphoceramide B (C26) [Golgi] + diglyceride (1-18:1, 2-18:1) [Golgi membrane]. inositolphosphotransferase (PI (1-18:1, 2-18:1) MIPC-B (C26)) (EC 2.-.-.-), encoded by A0A0A8L6F2_9SACH.
- mannosylinositol phosphorylceramide C (C24) [Golgi] + 1-phosphatidyl-1D-myo-inositol (1-16:0, 2-16:1) [Golgi membrane] => inositol phosphomannosylinositol phosphoceramide C (C24) [Golgi] + diglyceride (1-16:0, 2-16:1) [Golgi membrane]. inositolphosphotransferase (PI (1-16:0, 2-16:1) MIPC-C (C24)) (EC 2.-.-.-), encoded by A0A0A8L6F2_9SACH.
- mannosylinositol phosphorylceramide C (C24) [Golgi] + 1-phosphatidyl-1D-myo-inositol (1-16:1, 2-16:1) [Golgi membrane] => inositol phosphomannosylinositol phosphoceramide C (C24) [Golgi] + diglyceride (1-16:1, 2-16:1) [Golgi membrane]. inositolphosphotransferase (PI (1-16:1, 2-16:1) MIPC-C (C24)) (EC 2.-.-.-), encoded by A0A0A8L6F2_9SACH.
- mannosylinositol phosphorylceramide C (C24) [Golgi] + 1-phosphatidyl-1D-myo-inositol (1-18:1, 2-16:1) [Golgi membrane] => inositol phosphomannosylinositol phosphoceramide C (C24) [Golgi] + diglyceride (1-18:1, 2-16:1) [Golgi membrane]. inositolphosphotransferase (PI (1-18:1, 2-16:1) MIPC-C (C24)) (EC 2.-.-.-), encoded by A0A0A8L6F2_9SACH.
- mannosylinositol phosphorylceramide C (C24) [Golgi] + 1-phosphatidyl-1D-myo-inositol (1-16:0, 2-18:1) [Golgi membrane] => inositol phosphomannosylinositol phosphoceramide C (C24) [Golgi] + diglyceride (1-16:0, 2-18:1) [Golgi membrane]. inositolphosphotransferase (PI (1-16:0, 2-18:1) MIPC-C (C24)) (EC 2.-.-.-), encoded by A0A0A8L6F2_9SACH.
- mannosylinositol phosphorylceramide C (C24) [Golgi] + 1-phosphatidyl-1D-myo-inositol (1-16:1, 2-18:1) [Golgi membrane] => inositol phosphomannosylinositol phosphoceramide C (C24) [Golgi] + diglyceride (1-16:1, 2-18:1) [Golgi membrane]. inositolphosphotransferase (PI (1-16:1, 2-18:1) MIPC-C (C24)) (EC 2.-.-.-), encoded by A0A0A8L6F2_9SACH.
- mannosylinositol phosphorylceramide C (C24) [Golgi] + 1-phosphatidyl-1D-myo-inositol (1-18:1, 2-18:1) [Golgi membrane] => inositol phosphomannosylinositol phosphoceramide C (C24) [Golgi] + diglyceride (1-18:1, 2-18:1) [Golgi membrane]. inositolphosphotransferase (PI (1-18:1, 2-18:1) MIPC-C (C24)) (EC 2.-.-.-), encoded by A0A0A8L6F2_9SACH.
- mannosylinositol phosphorylceramide C (C26) [Golgi] + 1-phosphatidyl-1D-myo-inositol (1-16:0, 2-16:1) [Golgi membrane] => inositol phosphomannosylinositol phosphoceramide C (C26) [Golgi] + diglyceride (1-16:0, 2-16:1) [Golgi membrane]. inositolphosphotransferase (PI (1-16:0, 2-16:1) MIPC-C (C26)) (EC 2.-.-.-), encoded by A0A0A8L6F2_9SACH.
- mannosylinositol phosphorylceramide C (C26) [Golgi] + 1-phosphatidyl-1D-myo-inositol (1-16:1, 2-16:1) [Golgi membrane] => inositol phosphomannosylinositol phosphoceramide C (C26) [Golgi] + diglyceride (1-16:1, 2-16:1) [Golgi membrane]. inositolphosphotransferase (PI (1-16:1, 2-16:1) MIPC-C (C26)) (EC 2.-.-.-), encoded by A0A0A8L6F2_9SACH.
- mannosylinositol phosphorylceramide C (C26) [Golgi] + 1-phosphatidyl-1D-myo-inositol (1-18:1, 2-16:1) [Golgi membrane] => inositol phosphomannosylinositol phosphoceramide C (C26) [Golgi] + diglyceride (1-18:1, 2-16:1) [Golgi membrane]. inositolphosphotransferase (PI (1-18:1, 2-16:1) MIPC-C (C26)) (EC 2.-.-.-), encoded by A0A0A8L6F2_9SACH.
- mannosylinositol phosphorylceramide C (C26) [Golgi] + 1-phosphatidyl-1D-myo-inositol (1-16:0, 2-18:1) [Golgi membrane] => inositol phosphomannosylinositol phosphoceramide C (C26) [Golgi] + diglyceride (1-16:0, 2-18:1) [Golgi membrane]. inositolphosphotransferase (PI (1-16:0, 2-18:1) MIPC-C (C26)) (EC 2.-.-.-), encoded by A0A0A8L6F2_9SACH.
- mannosylinositol phosphorylceramide C (C26) [Golgi] + 1-phosphatidyl-1D-myo-inositol (1-16:1, 2-18:1) [Golgi membrane] => inositol phosphomannosylinositol phosphoceramide C (C26) [Golgi] + diglyceride (1-16:1, 2-18:1) [Golgi membrane]. inositolphosphotransferase (PI (1-16:1, 2-18:1) MIPC-C (C26)) (EC 2.-.-.-), encoded by A0A0A8L6F2_9SACH.
- mannosylinositol phosphorylceramide C (C26) [Golgi] + 1-phosphatidyl-1D-myo-inositol (1-18:1, 2-18:1) [Golgi membrane] => inositol phosphomannosylinositol phosphoceramide C (C26) [Golgi] + diglyceride (1-18:1, 2-18:1) [Golgi membrane]. inositolphosphotransferase (PI (1-18:1, 2-18:1) MIPC-C (C26)) (EC 2.-.-.-), encoded by A0A0A8L6F2_9SACH.
- mannosylinositol phosphorylceramide D (C24) [Golgi] + 1-phosphatidyl-1D-myo-inositol (1-16:0, 2-16:1) [Golgi membrane] => inositol phosphomannosylinositol phosphoceramide D (C24) [Golgi] + diglyceride (1-16:0, 2-16:1) [Golgi membrane]. inositolphosphotransferase (PI (1-16:0, 2-16:1) MIPC-D (C24)) (EC 2.-.-.-), encoded by A0A0A8L6F2_9SACH.
- mannosylinositol phosphorylceramide D (C24) [Golgi] + 1-phosphatidyl-1D-myo-inositol (1-16:1, 2-16:1) [Golgi membrane] => inositol phosphomannosylinositol phosphoceramide D (C24) [Golgi] + diglyceride (1-16:1, 2-16:1) [Golgi membrane]. inositolphosphotransferase (PI (1-16:1, 2-16:1) MIPC-D (C24)) (EC 2.-.-.-), encoded by A0A0A8L6F2_9SACH.
- mannosylinositol phosphorylceramide D (C24) [Golgi] + 1-phosphatidyl-1D-myo-inositol (1-18:1, 2-16:1) [Golgi membrane] => inositol phosphomannosylinositol phosphoceramide D (C24) [Golgi] + diglyceride (1-18:1, 2-16:1) [Golgi membrane]. inositolphosphotransferase (PI (1-18:1, 2-16:1) MIPC-D (C24)) (EC 2.-.-.-), encoded by A0A0A8L6F2_9SACH.
- mannosylinositol phosphorylceramide D (C24) [Golgi] + 1-phosphatidyl-1D-myo-inositol (1-16:0, 2-18:1) [Golgi membrane] => inositol phosphomannosylinositol phosphoceramide D (C24) [Golgi] + diglyceride (1-16:0, 2-18:1) [Golgi membrane]. inositolphosphotransferase (PI (1-16:0, 2-18:1) MIPC-D (C24)) (EC 2.-.-.-), encoded by A0A0A8L6F2_9SACH.
- mannosylinositol phosphorylceramide D (C24) [Golgi] + 1-phosphatidyl-1D-myo-inositol (1-16:1, 2-18:1) [Golgi membrane] => inositol phosphomannosylinositol phosphoceramide D (C24) [Golgi] + diglyceride (1-16:1, 2-18:1) [Golgi membrane]. inositolphosphotransferase (PI (1-16:1, 2-18:1) MIPC-D (C24)) (EC 2.-.-.-), encoded by A0A0A8L6F2_9SACH.
- mannosylinositol phosphorylceramide D (C24) [Golgi] + 1-phosphatidyl-1D-myo-inositol (1-18:1, 2-18:1) [Golgi membrane] => inositol phosphomannosylinositol phosphoceramide D (C24) [Golgi] + diglyceride (1-18:1, 2-18:1) [Golgi membrane]. inositolphosphotransferase (PI (1-18:1, 2-18:1) MIPC-D (C24)) (EC 2.-.-.-), encoded by A0A0A8L6F2_9SACH.
- mannosylinositol phosphorylceramide D (C26) [Golgi] + 1-phosphatidyl-1D-myo-inositol (1-16:0, 2-16:1) [Golgi membrane] => inositol phosphomannosylinositol phosphoceramide D (C26) [Golgi] + diglyceride (1-16:0, 2-16:1) [Golgi membrane]. inositolphosphotransferase (PI (1-16:0, 2-16:1) MIPC-D (C26)) (EC 2.-.-.-), encoded by A0A0A8L6F2_9SACH.
- mannosylinositol phosphorylceramide D (C26) [Golgi] + 1-phosphatidyl-1D-myo-inositol (1-16:1, 2-16:1) [Golgi membrane] => inositol phosphomannosylinositol phosphoceramide D (C26) [Golgi] + diglyceride (1-16:1, 2-16:1) [Golgi membrane]. inositolphosphotransferase (PI (1-16:1, 2-16:1) MIPC-D (C26)) (EC 2.-.-.-), encoded by A0A0A8L6F2_9SACH.
- mannosylinositol phosphorylceramide D (C26) [Golgi] + 1-phosphatidyl-1D-myo-inositol (1-18:1, 2-16:1) [Golgi membrane] => inositol phosphomannosylinositol phosphoceramide D (C26) [Golgi] + diglyceride (1-18:1, 2-16:1) [Golgi membrane]. inositolphosphotransferase (PI (1-18:1, 2-16:1) MIPC-D (C26)) (EC 2.-.-.-), encoded by A0A0A8L6F2_9SACH.
- mannosylinositol phosphorylceramide D (C26) [Golgi] + 1-phosphatidyl-1D-myo-inositol (1-16:0, 2-18:1) [Golgi membrane] => inositol phosphomannosylinositol phosphoceramide D (C26) [Golgi] + diglyceride (1-16:0, 2-18:1) [Golgi membrane]. inositolphosphotransferase (PI (1-16:0, 2-18:1) MIPC-D (C26)) (EC 2.-.-.-), encoded by A0A0A8L6F2_9SACH.
- mannosylinositol phosphorylceramide D (C26) [Golgi] + 1-phosphatidyl-1D-myo-inositol (1-16:1, 2-18:1) [Golgi membrane] => inositol phosphomannosylinositol phosphoceramide D (C26) [Golgi] + diglyceride (1-16:1, 2-18:1) [Golgi membrane]. inositolphosphotransferase (PI (1-16:1, 2-18:1) MIPC-D (C26)) (EC 2.-.-.-), encoded by A0A0A8L6F2_9SACH.
- mannosylinositol phosphorylceramide D (C26) [Golgi] + 1-phosphatidyl-1D-myo-inositol (1-18:1, 2-18:1) [Golgi membrane] => inositol phosphomannosylinositol phosphoceramide D (C26) [Golgi] + diglyceride (1-18:1, 2-18:1) [Golgi membrane]. inositolphosphotransferase (PI (1-18:1, 2-18:1) MIPC-D (C26)) (EC 2.-.-.-), encoded by A0A0A8L6F2_9SACH.
- ceramide-1 (C24) [Golgi] + 1-phosphatidyl-1D-myo-inositol (1-16:0, 2-16:1) [Golgi membrane] => inositol-P-ceramide A (C24) [Golgi] + diglyceride (1-16:0, 2-16:1) [Golgi membrane]. IPC synthase (PI (1-16:0, 2-16:1) ceramide-1 (C24)) (EC 2.-.-.-), encoded by A0A0A8L7L3_9SACH and A0A0A8LA47_9SACH.
- ceramide-1 (C24) [Golgi] + 1-phosphatidyl-1D-myo-inositol (1-16:1, 2-16:1) [Golgi membrane] => inositol-P-ceramide A (C24) [Golgi] + diglyceride (1-16:1, 2-16:1) [Golgi membrane]. IPC synthase (PI (1-16:1, 2-16:1) ceramide-1 (C24)) (EC 2.-.-.-), encoded by A0A0A8L7L3_9SACH and A0A0A8LA47_9SACH.
- ceramide-1 (C24) [Golgi] + 1-phosphatidyl-1D-myo-inositol (1-18:1, 2-16:1) [Golgi membrane] => inositol-P-ceramide A (C24) [Golgi] + diglyceride (1-18:1, 2-16:1) [Golgi membrane]. IPC synthase (PI (1-18:1, 2-16:1) ceramide-1 (C24)) (EC 2.-.-.-), encoded by A0A0A8L7L3_9SACH and A0A0A8LA47_9SACH.
- ceramide-1 (C24) [Golgi] + 1-phosphatidyl-1D-myo-inositol (1-16:0, 2-18:1) [Golgi membrane] => inositol-P-ceramide A (C24) [Golgi] + diglyceride (1-16:0, 2-18:1) [Golgi membrane]. IPC synthase (PI (1-16:0, 2-18:1) ceramide-1 (C24)) (EC 2.-.-.-), encoded by A0A0A8L7L3_9SACH and A0A0A8LA47_9SACH.
- ceramide-1 (C24) [Golgi] + 1-phosphatidyl-1D-myo-inositol (1-16:1, 2-18:1) [Golgi membrane] => inositol-P-ceramide A (C24) [Golgi] + diglyceride (1-16:1, 2-18:1) [Golgi membrane]. IPC synthase (PI (1-16:1, 2-18:1) ceramide-1 (C24)) (EC 2.-.-.-), encoded by A0A0A8L7L3_9SACH and A0A0A8LA47_9SACH.
- ceramide-1 (C24) [Golgi] + 1-phosphatidyl-1D-myo-inositol (1-18:1, 2-18:1) [Golgi membrane] => inositol-P-ceramide A (C24) [Golgi] + diglyceride (1-18:1, 2-18:1) [Golgi membrane]. IPC synthase (PI (1-18:1, 2-18:1) ceramide-1 (C24)) (EC 2.-.-.-), encoded by A0A0A8L7L3_9SACH and A0A0A8LA47_9SACH.
- ceramide-1 (C26) [Golgi] + 1-phosphatidyl-1D-myo-inositol (1-16:0, 2-16:1) [Golgi membrane] => inositol-P-ceramide A (C26) [Golgi] + diglyceride (1-16:0, 2-16:1) [Golgi membrane]. IPC synthase (PI (1-16:0, 2-16:1) ceramide-1 (C26)) (EC 2.-.-.-), encoded by A0A0A8L7L3_9SACH and A0A0A8LA47_9SACH.
- ceramide-1 (C26) [Golgi] + 1-phosphatidyl-1D-myo-inositol (1-16:1, 2-16:1) [Golgi membrane] => inositol-P-ceramide A (C26) [Golgi] + diglyceride (1-16:1, 2-16:1) [Golgi membrane]. IPC synthase (PI (1-16:1, 2-16:1) ceramide-1 (C26)) (EC 2.-.-.-), encoded by A0A0A8L7L3_9SACH and A0A0A8LA47_9SACH.
- ceramide-1 (C26) [Golgi] + 1-phosphatidyl-1D-myo-inositol (1-18:1, 2-16:1) [Golgi membrane] => inositol-P-ceramide A (C26) [Golgi] + diglyceride (1-18:1, 2-16:1) [Golgi membrane]. IPC synthase (PI (1-18:1, 2-16:1) ceramide-1 (C26)) (EC 2.-.-.-), encoded by A0A0A8L7L3_9SACH and A0A0A8LA47_9SACH.
- ceramide-1 (C26) [Golgi] + 1-phosphatidyl-1D-myo-inositol (1-16:0, 2-18:1) [Golgi membrane] => inositol-P-ceramide A (C26) [Golgi] + diglyceride (1-16:0, 2-18:1) [Golgi membrane]. IPC synthase (PI (1-16:0, 2-18:1) ceramide-1 (C26)) (EC 2.-.-.-), encoded by A0A0A8L7L3_9SACH and A0A0A8LA47_9SACH.
- ceramide-1 (C26) [Golgi] + 1-phosphatidyl-1D-myo-inositol (1-16:1, 2-18:1) [Golgi membrane] => inositol-P-ceramide A (C26) [Golgi] + diglyceride (1-16:1, 2-18:1) [Golgi membrane]. IPC synthase (PI (1-16:1, 2-18:1) ceramide-1 (C26)) (EC 2.-.-.-), encoded by A0A0A8L7L3_9SACH and A0A0A8LA47_9SACH.
- ceramide-1 (C26) [Golgi] + 1-phosphatidyl-1D-myo-inositol (1-18:1, 2-18:1) [Golgi membrane] => inositol-P-ceramide A (C26) [Golgi] + diglyceride (1-18:1, 2-18:1) [Golgi membrane]. IPC synthase (PI (1-18:1, 2-18:1) ceramide-1 (C26)) (EC 2.-.-.-), encoded by A0A0A8L7L3_9SACH and A0A0A8LA47_9SACH.
- ceramide-2 (C24) [Golgi] + 1-phosphatidyl-1D-myo-inositol (1-16:0, 2-16:1) [Golgi membrane] => inositol-P-ceramide B (C24) [Golgi] + diglyceride (1-16:0, 2-16:1) [Golgi membrane]. IPC synthase (PI (1-16:0, 2-16:1) ceramide-2 (C24)) (EC 2.-.-.-), encoded by A0A0A8L7L3_9SACH and A0A0A8LA47_9SACH.
- ceramide-2 (C24) [Golgi] + 1-phosphatidyl-1D-myo-inositol (1-16:1, 2-16:1) [Golgi membrane] => inositol-P-ceramide B (C24) [Golgi] + diglyceride (1-16:1, 2-16:1) [Golgi membrane]. IPC synthase (PI (1-16:1, 2-16:1) ceramide-2 (C24)) (EC 2.-.-.-), encoded by A0A0A8L7L3_9SACH and A0A0A8LA47_9SACH.
- ceramide-2 (C24) [Golgi] + 1-phosphatidyl-1D-myo-inositol (1-18:1, 2-16:1) [Golgi membrane] => inositol-P-ceramide B (C24) [Golgi] + diglyceride (1-18:1, 2-16:1) [Golgi membrane]. IPC synthase (PI (1-18:1, 2-16:1) ceramide-2 (C24)) (EC 2.-.-.-), encoded by A0A0A8L7L3_9SACH and A0A0A8LA47_9SACH.
- ceramide-2 (C24) [Golgi] + 1-phosphatidyl-1D-myo-inositol (1-16:0, 2-18:1) [Golgi membrane] => inositol-P-ceramide B (C24) [Golgi] + diglyceride (1-16:0, 2-18:1) [Golgi membrane]. IPC synthase (PI (1-16:0, 2-18:1) ceramide-2 (C24)) (EC 2.-.-.-), encoded by A0A0A8L7L3_9SACH and A0A0A8LA47_9SACH.
- ceramide-2 (C24) [Golgi] + 1-phosphatidyl-1D-myo-inositol (1-16:1, 2-18:1) [Golgi membrane] => inositol-P-ceramide B (C24) [Golgi] + diglyceride (1-16:1, 2-18:1) [Golgi membrane]. IPC synthase (PI (1-16:1, 2-18:1) ceramide-2 (C24)) (EC 2.-.-.-), encoded by A0A0A8L7L3_9SACH and A0A0A8LA47_9SACH.
- ceramide-2 (C24) [Golgi] + 1-phosphatidyl-1D-myo-inositol (1-18:1, 2-18:1) [Golgi membrane] => inositol-P-ceramide B (C24) [Golgi] + diglyceride (1-18:1, 2-18:1) [Golgi membrane]. IPC synthase (PI (1-18:1, 2-18:1) ceramide-2 (C24)) (EC 2.-.-.-), encoded by A0A0A8L7L3_9SACH and A0A0A8LA47_9SACH.
- ceramide-2 (C26) [Golgi] + 1-phosphatidyl-1D-myo-inositol (1-16:0, 2-16:1) [Golgi membrane] => inositol-P-ceramide B (C26) [Golgi] + diglyceride (1-16:0, 2-16:1) [Golgi membrane]. IPC synthase (PI (1-16:0, 2-16:1) ceramide-2 (C26)) (EC 2.-.-.-), encoded by A0A0A8L7L3_9SACH and A0A0A8LA47_9SACH.
- ceramide-2 (C26) [Golgi] + 1-phosphatidyl-1D-myo-inositol (1-16:1, 2-16:1) [Golgi membrane] => inositol-P-ceramide B (C26) [Golgi] + diglyceride (1-16:1, 2-16:1) [Golgi membrane]. IPC synthase (PI (1-16:1, 2-16:1) ceramide-2 (C26)) (EC 2.-.-.-), encoded by A0A0A8L7L3_9SACH and A0A0A8LA47_9SACH.
- ceramide-2 (C26) [Golgi] + 1-phosphatidyl-1D-myo-inositol (1-18:1, 2-16:1) [Golgi membrane] => inositol-P-ceramide B (C26) [Golgi] + diglyceride (1-18:1, 2-16:1) [Golgi membrane]. IPC synthase (PI (1-18:1, 2-16:1) ceramide-2 (C26)) (EC 2.-.-.-), encoded by A0A0A8L7L3_9SACH and A0A0A8LA47_9SACH.
- ceramide-2 (C26) [Golgi] + 1-phosphatidyl-1D-myo-inositol (1-16:0, 2-18:1) [Golgi membrane] => inositol-P-ceramide B (C26) [Golgi] + diglyceride (1-16:0, 2-18:1) [Golgi membrane]. IPC synthase (PI (1-16:0, 2-18:1) ceramide-2 (C26)) (EC 2.-.-.-), encoded by A0A0A8L7L3_9SACH and A0A0A8LA47_9SACH.
- ceramide-2 (C26) [Golgi] + 1-phosphatidyl-1D-myo-inositol (1-16:1, 2-18:1) [Golgi membrane] => inositol-P-ceramide B (C26) [Golgi] + diglyceride (1-16:1, 2-18:1) [Golgi membrane]. IPC synthase (PI (1-16:1, 2-18:1) ceramide-2 (C26)) (EC 2.-.-.-), encoded by A0A0A8L7L3_9SACH and A0A0A8LA47_9SACH.
- ceramide-2 (C26) [Golgi] + 1-phosphatidyl-1D-myo-inositol (1-18:1, 2-18:1) [Golgi membrane] => inositol-P-ceramide B (C26) [Golgi] + diglyceride (1-18:1, 2-18:1) [Golgi membrane]. IPC synthase (PI (1-18:1, 2-18:1) ceramide-2 (C26)) (EC 2.-.-.-), encoded by A0A0A8L7L3_9SACH and A0A0A8LA47_9SACH.
- mannosylinositol phosphorylceramide B' (C24) [Golgi] => 1.07241 mannosylinositol phosphorylceramide backbone [Golgi] + 0.284483 C18:0 chain [cytoplasm] + 0.368644 C24:0 chain [cytoplasm]. mannosylinositol phosphorylceramide B' (C24) [Golgi] SLIME rxn, no gene assigned. NOTES: pseudo-reaction part of the SLIMEr formalism (PR #112); units in mg/gDWh
- mannosylinositol phosphorylceramide backbone [Golgi] => mannosylinositol phosphorylceramide backbone [cytoplasm]. mannosylinositol phosphorylceramide transport, no gene assigned. NOTES: pseudo-reaction part of the SLIMEr formalism (PR #112); units in mg/gDWh
- mannosylinositol phosphorylceramide B' (C26) [Golgi] => 1.10046 mannosylinositol phosphorylceramide backbone [Golgi] + 0.284483 C18:0 chain [cytoplasm] + 0.396698 C26:0 chain [cytoplasm]. mannosylinositol phosphorylceramide B' (C26) [Golgi] SLIME rxn, no gene assigned. NOTES: pseudo-reaction part of the SLIMEr formalism (PR #112); units in mg/gDWh
- mannosylinositol phosphorylceramide C (C24) [Golgi] => 1.08841 mannosylinositol phosphorylceramide backbone [Golgi] + 0.284483 C18:0 chain [cytoplasm] + 0.368644 C24:0 chain [cytoplasm]. mannosylinositol phosphorylceramide C (C24) [Golgi] SLIME rxn, no gene assigned. NOTES: pseudo-reaction part of the SLIMEr formalism (PR #112); units in mg/gDWh
- mannosylinositol phosphorylceramide C (C26) [Golgi] => 1.11646 mannosylinositol phosphorylceramide backbone [Golgi] + 0.284483 C18:0 chain [cytoplasm] + 0.396698 C26:0 chain [cytoplasm]. mannosylinositol phosphorylceramide C (C26) [Golgi] SLIME rxn, no gene assigned. NOTES: pseudo-reaction part of the SLIMEr formalism (PR #112); units in mg/gDWh
- mannosylinositol phosphorylceramide A (C24) [Golgi] => 1.05641 mannosylinositol phosphorylceramide backbone [Golgi] + 0.284483 C18:0 chain [cytoplasm] + 0.368644 C24:0 chain [cytoplasm]. mannosylinositol phosphorylceramide A (C24) [Golgi] SLIME rxn, no gene assigned. NOTES: pseudo-reaction part of the SLIMEr formalism (PR #112); units in mg/gDWh
- mannosylinositol phosphorylceramide A (C26) [Golgi] => 1.08446 mannosylinositol phosphorylceramide backbone [Golgi] + 0.284483 C18:0 chain [cytoplasm] + 0.396698 C26:0 chain [cytoplasm]. mannosylinositol phosphorylceramide A (C26) [Golgi] SLIME rxn, no gene assigned. NOTES: pseudo-reaction part of the SLIMEr formalism (PR #112); units in mg/gDWh
- mannosylinositol phosphorylceramide B (C24) [Golgi] => 1.07241 mannosylinositol phosphorylceramide backbone [Golgi] + 0.284483 C18:0 chain [cytoplasm] + 0.368644 C24:0 chain [cytoplasm]. mannosylinositol phosphorylceramide B (C24) [Golgi] SLIME rxn, no gene assigned. NOTES: pseudo-reaction part of the SLIMEr formalism (PR #112); units in mg/gDWh
- mannosylinositol phosphorylceramide B (C26) [Golgi] => 1.10046 mannosylinositol phosphorylceramide backbone [Golgi] + 0.284483 C18:0 chain [cytoplasm] + 0.396698 C26:0 chain [cytoplasm]. mannosylinositol phosphorylceramide B (C26) [Golgi] SLIME rxn, no gene assigned. NOTES: pseudo-reaction part of the SLIMEr formalism (PR #112); units in mg/gDWh
- mannosylinositol phosphorylceramide D (C24) [Golgi] => 1.1044 mannosylinositol phosphorylceramide backbone [Golgi] + 0.284483 C18:0 chain [cytoplasm] + 0.368644 C24:0 chain [cytoplasm]. mannosylinositol phosphorylceramide D (C24) [Golgi] SLIME rxn, no gene assigned. NOTES: pseudo-reaction part of the SLIMEr formalism (PR #112); units in mg/gDWh
- mannosylinositol phosphorylceramide D (C26) [Golgi] => 1.13246 mannosylinositol phosphorylceramide backbone [Golgi] + 0.284483 C18:0 chain [cytoplasm] + 0.396698 C26:0 chain [cytoplasm]. mannosylinositol phosphorylceramide D (C26) [Golgi] SLIME rxn, no gene assigned. NOTES: pseudo-reaction part of the SLIMEr formalism (PR #112); units in mg/gDWh
- 1-phosphatidyl-1D-myo-inositol (1-16:0, 2-16:1) => 0.809028 1-phosphatidyl-1D-myo-inositol backbone + 0.256429 C16:0 chain + 0.254413 C16:1 chain in the cytoplasm. 1-phosphatidyl-1D-myo-inositol (1-16:0, 2-16:1) [cytoplasm] SLIME rxn, no gene assigned. NOTES: pseudo-reaction part of the SLIMEr formalism (PR #112); units in mg/gDWh
- 1-phosphatidyl-1D-myo-inositol (1-16:1, 2-16:1) => 0.807012 1-phosphatidyl-1D-myo-inositol backbone + 0.508826 C16:1 chain in the cytoplasm. 1-phosphatidyl-1D-myo-inositol (1-16:1, 2-16:1) [cytoplasm] SLIME rxn, no gene assigned. NOTES: pseudo-reaction part of the SLIMEr formalism (PR #112); units in mg/gDWh
- 1-phosphatidyl-1D-myo-inositol (1-18:1, 2-16:1) => 0.835066 1-phosphatidyl-1D-myo-inositol backbone + 0.254413 C16:1 chain + 0.282467 C18:1 chain in the cytoplasm. 1-phosphatidyl-1D-myo-inositol (1-18:1, 2-16:1) [cytoplasm] SLIME rxn, no gene assigned. NOTES: pseudo-reaction part of the SLIMEr formalism (PR #112); units in mg/gDWh
- 1-phosphatidyl-1D-myo-inositol (1-16:0, 2-18:1) => 0.837082 1-phosphatidyl-1D-myo-inositol backbone + 0.256429 C16:0 chain + 0.282467 C18:1 chain in the cytoplasm. 1-phosphatidyl-1D-myo-inositol (1-16:0, 2-18:1) [cytoplasm] SLIME rxn, no gene assigned. NOTES: pseudo-reaction part of the SLIMEr formalism (PR #112); units in mg/gDWh
- 1-phosphatidyl-1D-myo-inositol (1-16:1, 2-18:1) => 0.835066 1-phosphatidyl-1D-myo-inositol backbone + 0.254413 C16:1 chain + 0.282467 C18:1 chain in the cytoplasm. 1-phosphatidyl-1D-myo-inositol (1-16:1, 2-18:1) [cytoplasm] SLIME rxn, no gene assigned. NOTES: pseudo-reaction part of the SLIMEr formalism (PR #112); units in mg/gDWh
- 1-phosphatidyl-1D-myo-inositol (1-18:1, 2-18:1) => 0.86312 1-phosphatidyl-1D-myo-inositol backbone + 0.564934 C18:1 chain in the cytoplasm. 1-phosphatidyl-1D-myo-inositol (1-18:1, 2-18:1) [cytoplasm] SLIME rxn, no gene assigned. NOTES: pseudo-reaction part of the SLIMEr formalism (PR #112); units in mg/gDWh
- ergosteryl palmitoleate [endoplasmic reticulum membrane] => 0.633054 ergosterol ester backbone [endoplasmic reticulum membrane] + 0.254413 C16:1 chain [cytoplasm]. ergosteryl palmitoleate [endoplasmic reticulum membrane] SLIME rxn, no gene assigned. NOTES: pseudo-reaction part of the SLIMEr formalism (PR #112); units in mg/gDWh
- ergosterol ester backbone [endoplasmic reticulum membrane] => ergosterol ester backbone [cytoplasm]. ergosterol ester transport, ER membrane-cytoplasm, no gene assigned. NOTES: pseudo-reaction part of the SLIMEr formalism (PR #112); units in mg/gDWh
- ergosterol ester backbone [cytoplasm] => ergosterol ester backbone [endoplasmic reticulum membrane]. ergosterol ester transport, ER membrane-cytoplasm (reversible), no gene assigned. NOTES: pseudo-reaction part of the SLIMEr formalism (PR #112); units in mg/gDWh
- ergosteryl oleate [endoplasmic reticulum membrane] => 0.661108 ergosterol ester backbone [endoplasmic reticulum membrane] + 0.282467 C18:1 chain [cytoplasm]. ergosteryl oleate [endoplasmic reticulum membrane] SLIME rxn, no gene assigned. NOTES: pseudo-reaction part of the SLIMEr formalism (PR #112); units in mg/gDWh
- palmitate => 0.255421 fatty acid backbone + 0.256429 C16:0 chain in the cytoplasm. palmitate [cytoplasm] SLIME rxn, no gene assigned. NOTES: pseudo-reaction part of the SLIMEr formalism (PR #112); units in mg/gDWh
- phosphatidylcholine (1-16:0, 2-16:1) [endoplasmic reticulum membrane] => 0.732035 phosphatidylcholine backbone [endoplasmic reticulum membrane] + 0.256429 C16:0 chain [cytoplasm] + 0.254413 C16:1 chain [cytoplasm]. phosphatidylcholine (1-16:0, 2-16:1) [endoplasmic reticulum membrane] SLIME rxn, no gene assigned. NOTES: pseudo-reaction part of the SLIMEr formalism (PR #112); units in mg/gDWh
- phosphatidylcholine backbone [endoplasmic reticulum membrane] => phosphatidylcholine backbone [cytoplasm]. phosphatidylcholine transport, ER membrane-cytoplasm, no gene assigned. NOTES: pseudo-reaction part of the SLIMEr formalism (PR #112); units in mg/gDWh
- phosphatidylcholine backbone [cytoplasm] => phosphatidylcholine backbone [endoplasmic reticulum membrane]. phosphatidylcholine transport, ER membrane-cytoplasm (reversible), no gene assigned. NOTES: pseudo-reaction part of the SLIMEr formalism (PR #112); units in mg/gDWh
- phosphatidylcholine (1-16:1, 2-16:1) [endoplasmic reticulum membrane] => 0.730019 phosphatidylcholine backbone [endoplasmic reticulum membrane] + 0.508826 C16:1 chain [cytoplasm]. phosphatidylcholine (1-16:1, 2-16:1) [endoplasmic reticulum membrane] SLIME rxn, no gene assigned. NOTES: pseudo-reaction part of the SLIMEr formalism (PR #112); units in mg/gDWh
- phosphatidylcholine (1-18:0, 2-16:1) [endoplasmic reticulum membrane] => 0.744089 phosphatidylcholine backbone [endoplasmic reticulum membrane] + 0.254413 C16:1 chain [cytoplasm] + 0.284483 C18:0 chain [cytoplasm]. phosphatidylcholine (1-18:0, 2-16:1) [endoplasmic reticulum membrane] SLIME rxn, no gene assigned. NOTES: pseudo-reaction part of the SLIMEr formalism (PR #112); units in mg/gDWh
- phosphatidylcholine (1-18:1, 2-16:1) [endoplasmic reticulum membrane] => 0.742074 phosphatidylcholine backbone [endoplasmic reticulum membrane] + 0.254413 C16:1 chain [cytoplasm] + 0.282467 C18:1 chain [cytoplasm]. phosphatidylcholine (1-18:1, 2-16:1) [endoplasmic reticulum membrane] SLIME rxn, no gene assigned. NOTES: pseudo-reaction part of the SLIMEr formalism (PR #112); units in mg/gDWh
- phosphatidylcholine (1-16:0, 2-18:1) [endoplasmic reticulum membrane] => 0.760089 phosphatidylcholine backbone [endoplasmic reticulum membrane] + 0.256429 C16:0 chain [cytoplasm] + 0.282467 C18:1 chain [cytoplasm]. phosphatidylcholine (1-16:0, 2-18:1) [endoplasmic reticulum membrane] SLIME rxn, no gene assigned. NOTES: pseudo-reaction part of the SLIMEr formalism (PR #112); units in mg/gDWh
- phosphatidylcholine (1-16:1, 2-18:1) [endoplasmic reticulum membrane] => 0.758073 phosphatidylcholine backbone [endoplasmic reticulum membrane] + 0.254413 C16:1 chain [cytoplasm] + 0.282467 C18:1 chain [cytoplasm]. phosphatidylcholine (1-16:1, 2-18:1) [endoplasmic reticulum membrane] SLIME rxn, no gene assigned. NOTES: pseudo-reaction part of the SLIMEr formalism (PR #112); units in mg/gDWh
- phosphatidylcholine (1-18:0, 2-18:1) [endoplasmic reticulum membrane] => 0.772143 phosphatidylcholine backbone [endoplasmic reticulum membrane] + 0.284483 C18:0 chain [cytoplasm] + 0.282467 C18:1 chain [cytoplasm]. phosphatidylcholine (1-18:0, 2-18:1) [endoplasmic reticulum membrane] SLIME rxn, no gene assigned. NOTES: pseudo-reaction part of the SLIMEr formalism (PR #112); units in mg/gDWh
- phosphatidylcholine (1-18:1, 2-18:1) [endoplasmic reticulum membrane] => 0.770127 phosphatidylcholine backbone [endoplasmic reticulum membrane] + 0.564934 C18:1 chain [cytoplasm]. phosphatidylcholine (1-18:1, 2-18:1) [endoplasmic reticulum membrane] SLIME rxn, no gene assigned. NOTES: pseudo-reaction part of the SLIMEr formalism (PR #112); units in mg/gDWh
- triglyceride (1-16:0, 2-16:1, 3-16:0) [endoplasmic reticulum membrane] => 0.80532 triglyceride backbone [endoplasmic reticulum membrane] + 0.512858 C16:0 chain [cytoplasm] + 0.254413 C16:1 chain [cytoplasm]. triglyceride (1-16:0, 2-16:1, 3-16:0) [endoplasmic reticulum membrane] SLIME rxn, no gene assigned. NOTES: pseudo-reaction part of the SLIMEr formalism (PR #112); units in mg/gDWh
- triglyceride backbone [endoplasmic reticulum membrane] => triglyceride backbone [cytoplasm]. triglyceride transport, ER membrane-cytoplasm, no gene assigned. NOTES: pseudo-reaction part of the SLIMEr formalism (PR #112); units in mg/gDWh
- triglyceride backbone [cytoplasm] => triglyceride backbone [endoplasmic reticulum membrane]. triglyceride transport, ER membrane-cytoplasm (reversible), no gene assigned. NOTES: pseudo-reaction part of the SLIMEr formalism (PR #112); units in mg/gDWh
- triglyceride (1-16:0, 2-18:1, 3-16:0) [endoplasmic reticulum membrane] => 0.833373 triglyceride backbone [endoplasmic reticulum membrane] + 0.512858 C16:0 chain [cytoplasm] + 0.282467 C18:1 chain [cytoplasm]. triglyceride (1-16:0, 2-18:1, 3-16:0) [endoplasmic reticulum membrane] SLIME rxn, no gene assigned. NOTES: pseudo-reaction part of the SLIMEr formalism (PR #112); units in mg/gDWh
- triglyceride (1-16:1, 2-16:1, 3-16:0) [endoplasmic reticulum membrane] => 0.803304 triglyceride backbone [endoplasmic reticulum membrane] + 0.256429 C16:0 chain [cytoplasm] + 0.508826 C16:1 chain [cytoplasm]. triglyceride (1-16:1, 2-16:1, 3-16:0) [endoplasmic reticulum membrane] SLIME rxn, no gene assigned. NOTES: pseudo-reaction part of the SLIMEr formalism (PR #112); units in mg/gDWh
- triglyceride (1-16:1, 2-18:1, 3-16:0) [endoplasmic reticulum membrane] => 0.831358 triglyceride backbone [endoplasmic reticulum membrane] + 0.256429 C16:0 chain [cytoplasm] + 0.254413 C16:1 chain [cytoplasm] + 0.282467 C18:1 chain [cytoplasm]. triglyceride (1-16:1, 2-18:1, 3-16:0) [endoplasmic reticulum membrane] SLIME rxn, no gene assigned. NOTES: pseudo-reaction part of the SLIMEr formalism (PR #112); units in mg/gDWh
- triglyceride (1-18:0, 2-16:1, 3-16:0) [endoplasmic reticulum membrane] => 0.833373 triglyceride backbone [endoplasmic reticulum membrane] + 0.256429 C16:0 chain [cytoplasm] + 0.254413 C16:1 chain [cytoplasm] + 0.284483 C18:0 chain [cytoplasm]. triglyceride (1-18:0, 2-16:1, 3-16:0) [endoplasmic reticulum membrane] SLIME rxn, no gene assigned. NOTES: pseudo-reaction part of the SLIMEr formalism (PR #112); units in mg/gDWh
- triglyceride (1-18:0, 2-18:1, 3-16:0) [endoplasmic reticulum membrane] => 0.861427 triglyceride backbone [endoplasmic reticulum membrane] + 0.256429 C16:0 chain [cytoplasm] + 0.284483 C18:0 chain [cytoplasm] + 0.282467 C18:1 chain [cytoplasm]. triglyceride (1-18:0, 2-18:1, 3-16:0) [endoplasmic reticulum membrane] SLIME rxn, no gene assigned. NOTES: pseudo-reaction part of the SLIMEr formalism (PR #112); units in mg/gDWh
- triglyceride (1-18:1, 2-16:1, 3-16:0) [endoplasmic reticulum membrane] => 0.831358 triglyceride backbone [endoplasmic reticulum membrane] + 0.256429 C16:0 chain [cytoplasm] + 0.254413 C16:1 chain [cytoplasm] + 0.282467 C18:1 chain [cytoplasm]. triglyceride (1-18:1, 2-16:1, 3-16:0) [endoplasmic reticulum membrane] SLIME rxn, no gene assigned. NOTES: pseudo-reaction part of the SLIMEr formalism (PR #112); units in mg/gDWh
- triglyceride (1-18:1, 2-18:1, 3-16:0) [endoplasmic reticulum membrane] => 0.859411 triglyceride backbone [endoplasmic reticulum membrane] + 0.256429 C16:0 chain [cytoplasm] + 0.564934 C18:1 chain [cytoplasm]. triglyceride (1-18:1, 2-18:1, 3-16:0) [endoplasmic reticulum membrane] SLIME rxn, no gene assigned. NOTES: pseudo-reaction part of the SLIMEr formalism (PR #112); units in mg/gDWh